EMBL GEMs Turicibacter sanguinis 2789STDY5834851: Transport, Outer Membrane
Organism: Turicibacter sanguinis 2789STDY5834851
6 reactions.
The model file names no subsystems; reactions are grouped by the subsystem or pathway that their identifiers have in BiGG, VMH, KEGG or MetaCyc, so a group may be only a fragment of its pathway.

1. 4-hydroxybenzaldehyde transport via diffusion (extracellular to periplasm) (4HBALDtex)
   4-Hydroxybenzaldehyde [extracellular space] <=> 4-Hydroxybenzaldehyde [periplasm]

2. Adenosine transport via diffusion (extracellular to periplasm) (ADNtex)
   Adenosine [extracellular space] <=> Adenosine [periplasm]

3. Butanol transport via diffusion (extracellular to periplasm) (BTOHtex)
   Butanol [extracellular space] <=> Butanol [periplasm]

4. Benzaldehyde transport via diffusion (Extra-organism to periplasm) (BZALtex)
   Benzaldehyde [periplasm] <=> Benzaldehyde [extracellular space]

5. 4-hydroxyphenylacetate transport via diffusion (extracellular to periplasm) (HPAtex)
   4-Hydroxyphenylacetate [extracellular space] <=> 4-Hydroxyphenylacetate [periplasm]

6. Uridine transport via diffusion (extracellular to periplasm) (URItex)
   Uridine [extracellular space] <=> Uridine [periplasm]